L-lysine biosynthesis V in an organism or community that the file does not name
Subsystem of L_lactis_NZ9000 (DriesClose/Validation-PaRMMoSaHN), a genome-scale metabolic model of an organism or community that the file does not name. It holds 5 reactions and 3 genes.

1. Isocitrate:NAD+ oxidoreductase (decarboxylating) (rxn00505_c0), EC 1.1.1.87, 1.1.1.286
   NAD + Isocitrate -> CO2 + NADH + 2-Oxoglutarate  (cytosol)
   Genes: KDHFCO_03385
   KEGG R00709; MetaNetX MNXR100782

2. L-2-Aminoadipate:2-oxoglutarate aminotransferase (rxn01423_c0), EC 2.6.1.39
   2-Oxoglutarate + L-2-Aminoadipate <-> L-Glutamate + 2-Oxoadipate  (cytosol)
   Genes: KDHFCO_00365 or KDHFCO_10455
   KEGG R01939; MetaNetX MNXR95160

3. (1R,2S)-1-hydroxybutane-1,2,4-tricarboxylate:NAD+ oxidoreductase (decarboxylating) (rxn01419_c0), EC 1.1.1.87, 1.1.1.286
   NAD + Homoisocitrate -> CO2 + NADH + 2-Oxoadipate  (cytosol)
   Genes: KDHFCO_03385
   KEGG R01934; MetaNetX MNXR107239

4. Isocitrate:NAD+ oxidoreductase (decarboxylating) (rxn15056_c0), EC 1.1.1.87, 1.1.1.286
   NAD + D-threo-Isocitric acid -> CO2 + NADH + 2-Oxoglutarate  (cytosol)
   Genes: KDHFCO_03385

5. Isocitrate:NAD+ oxidoreductase (decarboxylating) (rxn15057_c0), EC 1.1.1.87, 1.1.1.286
   NAD + D-erythro-Isocitric acid -> CO2 + NADH + 2-Oxoglutarate  (cytosol)
   Genes: KDHFCO_03385